One subsystem of BL7 (wtscott31/megasphaera-mjr8396c-gem), a genome-scale metabolic model of an organism or community that the file does not name: 10 reactions and 4 genes.

reaction | equation | compartment | EC | gene rule | PMID
GTP 7,8-8,9-dihydrolase (diphosphate-forming) | 3 H2O + GTP -> PPi + 3 H+ + Formate + 2,5-Diamino-6-(5'-phosphoribosylamino)-4-pyrimidineone | cytosol | 3.5.4.25 | APHX01000065_1_14 | -
2,5-Diamino-6-hydroxy-4-(5-phosphoribosylamino)-pyrimidine 2-aminohydrolase | H2O + H+ + 2,5-Diamino-6-(5'-phosphoribosylamino)-4-pyrimidineone -> NH3 + 5-Amino-6--5-phosphoribosylaminouracil | cytosol | 3.5.4.26 | APHX01000040_1_9 | -
5-amino-6-(5-phosphoribitylamino)uracil:NADP+ 1'-oxidoreductase | NADP + 5-Amino-6--5-phosphoribitylaminouracil <-> H+ + NADPH + 5-Amino-6--5-phosphoribosylaminouracil | cytosol | 1.1.1.193 | APHX01000040_1_9 | -
D-ribulose 5-phosphate formate-lyase (L-3,4-dihydroxybutan-2-one 4-phosphate-forming) | D-Ribulose5-phosphate -> H+ + Formate + 3-4-dihydroxy-2-butanone4-phosphate | cytosol | 4.1.99.12 | APHX01000065_1_14 | -
5-amino-6-(D-ribitylamino)uracil butanedionetransferase | 4--1-D-Ribitylamino-5-aminouracil + 3-4-dihydroxy-2-butanone4-phosphate <-> 2 H2O + Phosphate + H+ + 6-7-Dimethyl-8--1-D-ribityllumazine | cytosol | 2.5.1.78 | APHX01000040_1_7 | -
6,7-Dimethyl-8-(1-D-ribityl)lumazine:6,7-dimethyl-8-(1-D-ribityl)lumazine 2,3-butanediyltransferase | H+ + 2 6-7-Dimethyl-8--1-D-ribityllumazine -> Riboflavin + 4--1-D-Ribitylamino-5-aminouracil | cytosol | 2.5.1.9 | APHX01000040_1_8 | -
ATP:riboflavin 5'-phosphotransferase | Riboflavin + ATP -> H+ + ADP + FMN | cytosol | 2.7.1.26 | - | -
ATP:FMN adenylyltransferase | ATP + FMN <-> PPi + FAD | cytosol | 2.7.7.2 | - | -
2,5-diamino-6-ribitylamino-4(3H)-pyrimidinone 5'-phosphate deaminase | H2O + H+ + 2,5-diamino-6-ribitylamino-4(3H)-pyrimidinone 5'-phosphate -> NH3 + 5-Amino-6--5-phosphoribitylaminouracil | cytosol | 3.5.4.26 | APHX01000040_1_9 | -
pyrimidine phosphatase | H2O + 5-Amino-6--5-phosphoribitylaminouracil -> Phosphate + 4--1-D-Ribitylamino-5-aminouracil | cytosol | 3.1.3.104 | - | -

Subsystem: flavin biosynthesis I (bacteria and plants)